A KEGG organism pathway
Organism: Pseudoalteromonas sp. Bsw20308 (Prokaryotes > Bacteria > other Gammaproteobacteria > Pseudoalteromonas)
Projected from a reference pathway through KEGG orthologs, so not all of it need apply to this organism.

## Reaction sequence 1 (genes listed for only part of it)
(1) D-Mannose => D-Mannose 6-phosphate. Reaction R01326. No gene is listed for this step.
(2) D-Mannose 6-phosphate <=> D-Mannose 1-phosphate (R01818, EC 5.4.2.8). Catalysed by phosphomannomutase: D172_015345.
(3) D-Mannose 1-phosphate => GDP-mannose. GTP + D-Mannose 1-phosphate <=> Diphosphate + GDP-mannose (R00885, EC 2.7.7.13). Catalysed by mannose-1-phosphate guanylyltransferase: cpsB (D172_015350).

## Further reactions
  D-Fructose => D-Fructose 6-phosphate. ATP + D-Fructose <=> ADP + D-Fructose 6-phosphate (R00760, EC 2.7.1.4). Catalysed by fructokinase: D172_002495, D172_017990, D172_018040.
  D-Fructose 1,6-bisphosphate => D-Fructose 6-phosphate. D-Fructose 1,6-bisphosphate + H2O <=> D-Fructose 6-phosphate + Orthophosphate (R00762, EC 3.1.3.11). Catalysed by fructose-1,6-bisphosphatase I: D172_015140, D172_011630.
  D-Fructose 1,6-bisphosphate <=> D-Glyceraldehyde 3-phosphate. D-Fructose 1,6-bisphosphate <=> Glycerone phosphate + D-Glyceraldehyde 3-phosphate (R01068, EC 4.1.2.13). Catalysed by fructose-bisphosphate aldolase, class II: D172_014460, D172_011635.
  D-Glyceraldehyde 3-phosphate <=> Glycerone phosphate (R01015, EC 5.3.1.1). Catalysed by triosephosphate isomerase (TIM): D172_013025.
  D-Fructose 1-phosphate <=> Glycerone phosphate + D-Glyceraldehyde (R02568, EC 4.1.2.13). Catalysed by fructose-bisphosphate aldolase, class II: D172_014460, D172_011635.
  (Alginate)n <=> Oligouronide with 4-deoxy-alpha-L-erythro-hex-4-enopyranuronosyl group (R03706, EC 4.2.2.3). Catalysed by poly(beta-D-mannuronate) lyase: D172_011665.
  Fructan => D-Fructose. Fructan(n+1) + H2O <=> D-Fructose + Fructan(n) (R00879, EC 3.2.1.80). Catalysed by fructan beta-fructosidase: D172_015530.
  alpha-D-Glucose <=> D-Fructose (R00878, EC 5.3.1.5). Catalysed by xylose isomerase: D172_007545.
  Mannitol <=> D-Fructose. Mannitol + NAD+ <=> D-Fructose + NADH + H+ (R00868, EC 1.1.1.67). Catalysed by mannitol 2-dehydrogenase: D172_017985.

Name of this pathway: Fructose and mannose metabolism - Pseudoalteromonas sp. Bsw20308
KEGG pathway pbw00051
Class: Metabolism > Carbohydrate metabolism
